Pathway: Valine, leucine and isoleucine degradation - Burkholderia mallei FMH 23344
KEGG pathway bmaf00280
Organism: Burkholderia mallei FMH 23344 (Prokaryotes > Bacteria > Betaproteobacteria > Burkholderia)
Derived from the reference map by orthology, which does not show that the pathway is active here.
Class: Metabolism > Amino acid metabolism

Leucine degradation, leucine => acetoacetate + acetyl-CoA (module M00036, partly present)
1) L-Leucine <=> 4-Methyl-2-oxopentanoate. L-Leucine + 2-Oxoglutarate <=> 4-Methyl-2-oxopentanoate + L-Glutamate (R01090, EC 2.6.1.42). Catalysed by branched-chain amino acid aminotransferase: ilvE (DM51_88).
2) 4-Methyl-2-oxopentanoate + Enzyme N6-(lipoyl)lysine => [Dihydrolipoyllysine-residue (2-methylpropanoyl)transferase] S-(3-methylbutanoyl)dihydrolipoyllysine. 4-Methyl-2-oxopentanoate + Thiamin diphosphate <=> 3-Methyl-1-hydroxybutyl-ThPP + CO2 (R07601, EC 1.2.4.4). Catalysed by 2-oxoisovalerate dehydrogenase E1 component subunit alpha: bkdA1 (DM51_3688); 2-oxoisovalerate dehydrogenase E1 component subunit beta: bkdA2 (DM51_3687). Then: 3-Methyl-1-hydroxybutyl-ThPP + Enzyme N6-(lipoyl)lysine <=> [Dihydrolipoyllysine-residue (2-methylpropanoyl)transferase] S-(3-methylbutanoyl)dihydrolipoyllysine + Thiamin diphosphate (R07602, EC 1.2.4.4). Catalysed by 2-oxoisovalerate dehydrogenase E1 component subunit alpha: bkdA1; 2-oxoisovalerate dehydrogenase E1 component subunit beta: bkdA2.
3) [Dihydrolipoyllysine-residue (2-methylpropanoyl)transferase] S-(3-methylbutanoyl)dihydrolipoyllysine => 3-Methylbutanoyl-CoA + Enzyme N6-(dihydrolipoyl)lysine. 3-Methylbutanoyl-CoA + Enzyme N6-(dihydrolipoyl)lysine <=> CoA + [Dihydrolipoyllysine-residue (2-methylpropanoyl)transferase] S-(3-methylbutanoyl)dihydrolipoyllysine (R04097, EC 2.3.1.168). Catalysed by 2-oxoisovalerate dehydrogenase E2 component (dihydrolipoyl transacylase): bkdB (DM51_3686).
4) Enzyme N6-(dihydrolipoyl)lysine => Enzyme N6-(lipoyl)lysine. Enzyme N6-(dihydrolipoyl)lysine + NAD+ <=> Enzyme N6-(lipoyl)lysine + NADH + H+ (R07618, EC 1.8.1.4). Catalysed by dihydrolipoyl dehydrogenase: lpdA (DM51_790), lpdA (DM51_1408), lpdA (DM51_3685).
5) From the product of step 3: 3-Methylbutanoyl-CoA => 3-Methylcrotonyl-CoA. 3-Methylbutanoyl-CoA + FAD <=> 3-Methylcrotonyl-CoA + FADH2 (R04095, EC 1.3.8.4, 1.3.8.7). Catalysed by acyl-CoA dehydrogenase: DM51_3023, DM51_1484, DM51_2752, DM51_3988; isovaleryl-CoA dehydrogenase: DM51_4497.
6) 3-Methylcrotonyl-CoA => 3-Methylglutaconyl-CoA. ATP + 3-Methylcrotonyl-CoA + HCO3- <=> ADP + Orthophosphate + 3-Methylglutaconyl-CoA (R04138, EC 6.4.1.4). Catalysed by 3-methylcrotonyl-CoA carboxylase alpha subunit: DM51_4500; 3-methylcrotonyl-CoA carboxylase beta subunit: DM51_4498.
7) 3-Methylglutaconyl-CoA <=> (S)-3-Hydroxy-3-methylglutaryl-CoA. (S)-3-Hydroxy-3-methylglutaryl-CoA <=> 3-Methylglutaconyl-CoA + H2O (R02085, EC 4.2.1.18). Catalysed by methylglutaconyl-CoA hydratase: DM51_4499.
8) (S)-3-Hydroxy-3-methylglutaryl-CoA => Acetoacetate. Reaction R01360. No gene is listed for this step.

Further reactions
* 3-Methyl-2-oxobutanoic acid + Thiamin diphosphate => 2-Methyl-1-hydroxypropyl-ThPP. 3-Methyl-2-oxobutanoic acid + Thiamin diphosphate <=> 2-Methyl-1-hydroxypropyl-ThPP + CO2 (R07599, EC 1.2.4.4). Catalysed by 2-oxoisovalerate dehydrogenase E1 component subunit alpha: bkdA1; 2-oxoisovalerate dehydrogenase E1 component subunit beta: bkdA2.
* 2-Methyl-1-hydroxypropyl-ThPP + Enzyme N6-(lipoyl)lysine <=> [Dihydrolipoyllysine-residue (2-methylpropanoyl)transferase] S-(2-methylpropanoyl)dihydrolipoyllysine + Thiamin diphosphate (R07600, EC 1.2.4.4). Catalysed by 2-oxoisovalerate dehydrogenase E1 component subunit alpha: bkdA1; 2-oxoisovalerate dehydrogenase E1 component subunit beta: bkdA2.
* (S)-3-Methyl-2-oxopentanoic acid + Thiamin diphosphate => 2-Methyl-1-hydroxybutyl-ThPP. (S)-3-Methyl-2-oxopentanoic acid + Thiamin diphosphate <=> 2-Methyl-1-hydroxybutyl-ThPP + CO2 (R07603, EC 1.2.4.4). Catalysed by 2-oxoisovalerate dehydrogenase E1 component subunit alpha: bkdA1; 2-oxoisovalerate dehydrogenase E1 component subunit beta: bkdA2.
* Enzyme N6-(lipoyl)lysine + 2-Methyl-1-hydroxybutyl-ThPP => [Dihydrolipoyllysine-residue (2-methylpropanoyl)transferase] S-(2-methylbutanoyl)dihydrolipoyllysine + Thiamin diphosphate. 2-Methyl-1-hydroxybutyl-ThPP + Enzyme N6-(lipoyl)lysine <=> [Dihydrolipoyllysine-residue (2-methylpropanoyl)transferase] S-(2-methylbutanoyl)dihydrolipoyllysine + Thiamin diphosphate (R07604, EC 1.2.4.4). Catalysed by 2-oxoisovalerate dehydrogenase E1 component subunit alpha: bkdA1; 2-oxoisovalerate dehydrogenase E1 component subunit beta: bkdA2.
* [Dihydrolipoyllysine-residue (2-methylpropanoyl)transferase] S-(2-methylbutanoyl)dihydrolipoyllysine => (S)-2-Methylbutanoyl-CoA + Enzyme N6-(dihydrolipoyl)lysine. (S)-2-Methylbutanoyl-CoA + Enzyme N6-(dihydrolipoyl)lysine <=> CoA + [Dihydrolipoyllysine-residue (2-methylpropanoyl)transferase] S-(2-methylbutanoyl)dihydrolipoyllysine (R03174, EC 2.3.1.168). Catalysed by 2-oxoisovalerate dehydrogenase E2 component (dihydrolipoyl transacylase): bkdB.
* (S)-2-Methylbutanoyl-CoA => 2-Methylbut-2-enoyl-CoA. (S)-2-Methylbutanoyl-CoA + Acceptor <=> 2-Methylbut-2-enoyl-CoA + Reduced acceptor (R03172, EC 1.3.8.7). Catalysed by acyl-CoA dehydrogenase: DM51_3023, DM51_1484, DM51_2752, DM51_3988.
* 2-Methylbut-2-enoyl-CoA => (2S,3S)-3-Hydroxy-2-methylbutanoyl-CoA. (2S,3S)-3-Hydroxy-2-methylbutanoyl-CoA <=> 2-Methylbut-2-enoyl-CoA + H2O (R04204, EC 4.2.1.17). Catalysed by enoyl-CoA hydratase: DM51_4266.
* 2-Methylacetoacetyl-CoA => Propanoyl-CoA + Acetyl-CoA. Propanoyl-CoA + Acetyl-CoA <=> CoA + 2-Methylacetoacetyl-CoA (R00927, EC 2.3.1.16). Catalysed by acetyl-CoA acyltransferase: DM51_5.
* Acetyl-CoA <=> Acetoacetyl-CoA. 2 Acetyl-CoA <=> CoA + Acetoacetyl-CoA (R00238, EC 2.3.1.16, 2.3.1.9). Catalysed by acetyl-CoA C-acetyltransferase: DM51_1036, DM51_3077, DM51_1041, DM51_1147; acetyl-CoA acyltransferase: DM51_5.
* [Dihydrolipoyllysine-residue (2-methylpropanoyl)transferase] S-(2-methylpropanoyl)dihydrolipoyllysine => 2-Methylpropanoyl-CoA + Enzyme N6-(dihydrolipoyl)lysine. 2-Methylpropanoyl-CoA + Enzyme N6-(dihydrolipoyl)lysine <=> CoA + [Dihydrolipoyllysine-residue (2-methylpropanoyl)transferase] S-(2-methylpropanoyl)dihydrolipoyllysine (R02662, EC 2.3.1.168). Catalysed by 2-oxoisovalerate dehydrogenase E2 component (dihydrolipoyl transacylase): bkdB.
* 2-Methylpropanoyl-CoA => 2-Methylprop-2-enoyl-CoA. 2-Methylpropanoyl-CoA + Acceptor <=> 2-Methylprop-2-enoyl-CoA + Reduced acceptor (R02661, EC 1.3.8.7). Catalysed by acyl-CoA dehydrogenase: DM51_3023, DM51_1484, DM51_2752, DM51_3988.
* 2-Methylprop-2-enoyl-CoA => (S)-3-Hydroxyisobutyryl-CoA. 2-Methylprop-2-enoyl-CoA + H2O <=> (S)-3-Hydroxyisobutyryl-CoA (R04224, EC 4.2.1.17). Catalysed by enoyl-CoA hydratase: DM51_4266.
* (S)-3-Hydroxyisobutyrate <=> (S)-Methylmalonate semialdehyde. (S)-3-Hydroxyisobutyrate + NAD+ <=> (S)-Methylmalonate semialdehyde + NADH + H+ (R05066, EC 1.1.1.31). Catalysed by 3-hydroxyisobutyrate dehydrogenase: DM51_3678.
* (S)-Methylmalonate semialdehyde => Methylmalonate. (S)-Methylmalonate semialdehyde + NAD+ + H2O <=> Methylmalonate + NADH + H+ (R03869, EC 1.2.1.3). Catalysed by aldehyde dehydrogenase (NAD+): DM51_1025, DM51_505.
* 3-Methylcrotonyl-CoA <=> 3-Hydroxyisovaleryl-CoA. 3-Hydroxyisovaleryl-CoA <=> 3-Methylcrotonyl-CoA + H2O (R04137, EC 4.2.1.17). Catalysed by enoyl-CoA hydratase: DM51_4266.
* Acetoacetate <=> Acetoacetyl-CoA. Succinyl-CoA + Acetoacetate <=> Succinate + Acetoacetyl-CoA (R00410, EC 2.8.3.5). Catalysed by 3-oxoacid CoA-transferase subunit A: DM51_843; 3-oxoacid CoA-transferase subunit B: DM51_842.
* L-Valine <=> 3-Methyl-2-oxobutanoic acid. L-Valine + 2-Oxoglutarate <=> 3-Methyl-2-oxobutanoic acid + L-Glutamate (R01214, EC 2.6.1.42). Catalysed by branched-chain amino acid aminotransferase: ilvE.
* 2-Methyl-3-oxopropanoate => Propanoyl-CoA. 2-Methyl-3-oxopropanoate + CoA + NAD+ <=> Propanoyl-CoA + CO2 + NADH + H+ (R00922, EC 1.2.1.27). Catalysed by malonate-semialdehyde dehydrogenase (acetylating) / methylmalonate-semialdehyde dehydrogenase: mmsA (DM51_2544), mmsA (DM51_5030).
* L-Isoleucine <=> (S)-3-Methyl-2-oxopentanoic acid. L-Isoleucine + 2-Oxoglutarate <=> (S)-3-Methyl-2-oxopentanoic acid + L-Glutamate (R02199, EC 2.6.1.42). Catalysed by branched-chain amino acid aminotransferase: ilvE.
* L-3-Aminoisobutanoate <=> (S)-Methylmalonate semialdehyde. L-Alanine + (S)-Methylmalonate semialdehyde <=> Pyruvate + L-3-Aminoisobutanoate (R04187, EC 2.6.1.18). Catalysed by beta-alanine--pyruvate transaminase: DM51_1825, DM51_5031.
